One subsystem of AGORA2 Staphylococcus aureus 16K, a genome-scale metabolic model of Staphylococcus aureus 16K, version 2.01: 5 reactions and 4 genes.

reaction | equation | compartment | EC | gene rule | PMID
Propanoate:CoA ligase (AMP-forming) irreversible | ATP + H+ + Propionate -> Propinol adenylate + Diphosphate | cytosol | - | EOQ_RS01030 | -
Propinol Adenylate:Coa Ligase (AMP-Forming) Ec:6.2.1.17 Ec:6.2.1.1 | Propinol adenylate + CoA <-> AMP + H+ + Propanoyl-CoA | cytosol | 6.2.1.17 | EOQ_RS01030 | -
ATP:(R)-Glycerate 3-Phosphotransferase Ec:2.7.1.31 | ATP + D-glycerate -> 3-Phospho-D-glycerate + ADP + H+ | cytosol | 2.7.1.31 | EOQ_RS11340 or EOQ_RS03215 | -
Isocitrate:NADP+ Oxidoreductase (Decarboxylating) Ec:1.1.1.42 | Isocitrate + NADP+ <-> oxalatosuccinate(3-) + H+ + NADPH | cytosol | 1.1.1.42 | EOQ_RS09235 | -
Oxalosuccinate:NADP+ Oxidoreductase (Decarboxylating) Ec:1.1.1.42 | oxalatosuccinate(3-) + H+ -> 2-Oxoglutarate + CO2 | cytosol | 1.1.1.42 | EOQ_RS09235 | -

Subsystem: Unassigned